AGORA2 Bacillus cereus Rock3 29: Fatty acid synthesis (part 2 of 2)
Organism: Bacillus cereus Rock3 29
127 reactions and 33 genes.

- 10-methyl-3-oxo-undecanoyl-ACP + proton + Nicotinamide adenine dinucleotide phosphate - reduced <=> 10-methyl-3-hydroxy-undecanoyl-ACP + Nicotinamide adenine dinucleotide phosphate in the cytosol. 10-methyl-3-oxo-undecanoyl-ACPNADP+ oxidoreductase (EC 1.1.1.100), encoded by BCERE0020_RS18475 or BCERE0020_RS17175 or BCERE0020_RS21650 or BCERE0020_RS08845 or BCERE0020_RS16165 or BCERE0020_RS00980 or BCERE0020_RS10465.
- 2-Methylprop-2-enoyl-CoA + Water => (S)-3-Hydroxyisobutyryl-CoA in the cytosol. 3-hydroxyacyl-CoA dehydratase (3-hydroxyisobutyryl-CoA) (EC 4.2.1.17), encoded by WP_000776365.1 or WP_000025016.1 or WP_000454188.1 or WP_000914174.1 or WP_000911298.1 or BCERE0020_RS20815.
- (R)-3-hydroxybutanoyl-CoA(4-) <=> crotonoyl-CoA(4-) + Water in the cytosol. 3-hydroxyacyl-CoA ((R)-3-hydroxybutanoyl-CoA) (EC 4.2.1.55), encoded by WP_001067920.1 or WP_000939822.1 or BCERE0020_RS04025 or BCERE0020_RS05910.
- (S)-3-hydroxybutanoyl-CoA(4-) <=> crotonoyl-CoA(4-) + Water in the cytosol. 3-hydroxyacyl-CoA dehydratase (3-hydroxybutanoyl-CoA) (EC 4.2.1.17), encoded by BCERE0020_RS20815 or WP_000914174.1 or WP_000911298.1 or WP_000025016.1 or WP_000454188.1 or WP_000776365.1.
- 2-methylcrotonoyl-CoA(4-) + Water <=> (2S,3S)-3-hydroxy-2-methylbutanoyl-CoA(4-) in the cytosol. 2-Methylprop-2-enoyl-CoA (2-Methylbut-2-enoyl-CoA) (EC 4.2.1.17), encoded by (WP_000025016.1 or WP_000454188.1 or WP_000776365.1 or BCERE0020_RS20815 or WP_000914174.1 or WP_000911298.1) or BCERE0020_RS23430.
- (2S,3S)-3-hydroxy-2-methylbutanoyl-CoA(4-) + Nicotinamide adenine dinucleotide <=> 2-methylacetoacetyl-CoA(4-) + proton + Nicotinamide adenine dinucleotide - reduced in the cytosol. 3-hydroxyacyl-CoA dehydrogenase (2-Methylacetoacetyl-CoA) (EC 1.1.1.35), encoded by ((WP_000486372.1 or BCERE0020_RS23430) and BCERE0020_RS23430) or (BCERE0020_RS23430 or WP_000486372.1).
- ATP + Coenzyme A + tetradecanoate (n-C14:0) => AMP + Diphosphate + Tetradecanoyl-CoA (n-C14:0CoA) in the cytosol. Fatty-Acid- Coenzyme A Ligase (Tetradecanoate) (EC 6.2.1.3), encoded by BCERE0020_RS20805 or WP_000281987.1 or BCERE0020_RS04005 or BCERE0020_RS04885 or WP_000980193.1 or BCERE0020_RS16965 or BCERE0020_RS12560 or BCERE0020_RS15550 or WP_000414726.1 or WP_001055206.1.
- ATP + Coenzyme A + Hexadecanoate (n-C16:0) => AMP + Palmitoyl-CoA (n-C16:0CoA) + Diphosphate in the cytosol. C160 Fatty Acid Activation (EC 6.2.1.3), encoded by (WP_000281987.1 or BCERE0020_RS20805 or BCERE0020_RS04005 or BCERE0020_RS04885 or WP_000980193.1 or BCERE0020_RS16965 or BCERE0020_RS12560 or BCERE0020_RS15550 or WP_001055206.1 or WP_000414726.1) or BCERE0020_RS11720.
- ATP + Coenzyme A + Hexadecenoate (n-C16:1) <=> AMP + Hexadecenoyl-CoA (n-C16:1CoA) + Diphosphate in the cytosol. Fatty-Acid- Coenzyme A Ligase (Hexadecenoate), encoded by BCERE0020_RS16965 or WP_000980193.1 or WP_000281987.1 or BCERE0020_RS20805 or BCERE0020_RS04885 or BCERE0020_RS04005 or WP_001055206.1 or WP_000414726.1 or BCERE0020_RS15550 or BCERE0020_RS12560.
- ATP + Coenzyme A + octadecanoate (n-C18:0) => AMP + Diphosphate + Stearoyl-CoA (n-C18:0CoA) in the cytosol. C180 Fatty Acid Activation (EC 6.2.1.3), encoded by BCERE0020_RS15550 or WP_000414726.1 or WP_001055206.1 or BCERE0020_RS12560 or WP_000980193.1 or BCERE0020_RS16965 or WP_000281987.1 or BCERE0020_RS04885 or BCERE0020_RS20805 or BCERE0020_RS04005.
- ATP + Coenzyme A + octadecenoate (n-C18:1) => AMP + Octadecenoyl-CoA (n-C18:1CoA) + Diphosphate in the cytosol. C181 Fatty Acid Activation (EC 6.2.1.3), encoded by BCERE0020_RS12560 or WP_001055206.1 or WP_000414726.1 or BCERE0020_RS15550 or WP_000281987.1 or BCERE0020_RS04885 or BCERE0020_RS20805 or BCERE0020_RS04005 or BCERE0020_RS16965 or WP_000980193.1.
- ATP + Coenzyme A + Fatty acid (Anteiso-C15:0) <=> fa4coa,Anteiso-C15:0 CoA Anteisopentadecanoyl-CoA + AMP + Diphosphate in the cytosol. fatty-acid--CoA ligase (ANTEISO15) (EC 6.2.1.3), encoded by WP_000281987.1 or BCERE0020_RS20805 or BCERE0020_RS04885 or BCERE0020_RS04005 or BCERE0020_RS16965 or WP_000980193.1 or BCERE0020_RS12560 or WP_000414726.1 or WP_001055206.1 or BCERE0020_RS15550.
- ATP + Coenzyme A + Fatty acid (Anteiso-C17:0) <=> fa12coa,Anteiso-C17:0 CoA Anteisoheptadecanoyl-CoA + AMP + Diphosphate in the cytosol. fatty-acid--CoA ligase (ANTEISO17) (EC 6.2.1.3), encoded by WP_000980193.1 or BCERE0020_RS16965 or BCERE0020_RS04005 or WP_000281987.1 or BCERE0020_RS20805 or BCERE0020_RS04885 or BCERE0020_RS15550 or WP_000414726.1 or WP_001055206.1 or BCERE0020_RS12560.
- ATP + Coenzyme A + Fatty acid (Iso-C14:0) <=> AMP + fa1coa,Iso-C14:0 CoA Isotetradecanoyl-CoA + Diphosphate in the cytosol. fatty-acid--CoA ligase (ISO14) (EC 6.2.1.3), encoded by WP_000414726.1 or WP_001055206.1 or BCERE0020_RS15550 or BCERE0020_RS12560 or BCERE0020_RS16965 or WP_000980193.1 or BCERE0020_RS04885 or WP_000281987.1 or BCERE0020_RS20805 or BCERE0020_RS04005.
- ATP + Coenzyme A + Fatty acid (Iso-C15:0) <=> AMP + fa3coa,Iso-C15:0 CoA Isopentadecanoyl-CoA + Diphosphate in the cytosol. fatty-acid--CoA ligase (ISO15) (EC 6.2.1.3), encoded by BCERE0020_RS20805 or WP_000281987.1 or BCERE0020_RS04005 or BCERE0020_RS04885 or BCERE0020_RS16965 or WP_000980193.1 or BCERE0020_RS12560 or WP_001055206.1 or WP_000414726.1 or BCERE0020_RS15550.
- ATP + Coenzyme A + Fatty acid (iso-C16:0) <=> AMP + fa6coa,Iso-C16:0 CoA Isohexadecanoyl-CoA + Diphosphate in the cytosol. fatty-acid--CoA ligase (ISO16) (EC 6.2.1.3), encoded by WP_000980193.1 or BCERE0020_RS16965 or BCERE0020_RS04005 or WP_000281987.1 or BCERE0020_RS20805 or BCERE0020_RS04885 or BCERE0020_RS15550 or WP_001055206.1 or WP_000414726.1 or BCERE0020_RS12560.
- ATP + Coenzyme A + Fatty acid (Iso-C17:0) <=> AMP + fa11coa, Iso-C17:0 CoA Isoheptadecanoyl-CoA + Diphosphate in the cytosol. fatty-acid--CoA ligase (ISO17) (EC 6.2.1.3), encoded by WP_000414726.1 or WP_001055206.1 or BCERE0020_RS15550 or BCERE0020_RS12560 or BCERE0020_RS16965 or WP_000980193.1 or BCERE0020_RS20805 or WP_000281987.1 or BCERE0020_RS04005 or BCERE0020_RS04885.
- Acetoacetyl-CoA + proton + Nicotinamide adenine dinucleotide - reduced <=> (S)-3-hydroxybutanoyl-CoA(4-) + Nicotinamide adenine dinucleotide in the cytosol. 3-hydroxyacyl-CoA dehydrogenase (acetoacetyl-CoA) (EC 1.1.1.35), encoded by ((BCERE0020_RS23430 or WP_000486372.1) and BCERE0020_RS23430) or (WP_000486372.1 or BCERE0020_RS23430).
- 3-Oxohexanoyl-CoA + proton + Nicotinamide adenine dinucleotide - reduced <=> (S)-3-Hydroxyhexanoyl-CoA + Nicotinamide adenine dinucleotide in the cytosol. 3-hydroxyacyl-CoA dehydrogenase (3-oxohexanoyl-CoA) (EC 1.1.1.35), encoded by (BCERE0020_RS23430 and (WP_000486372.1 or BCERE0020_RS23430)) or (WP_000486372.1 or BCERE0020_RS23430).
- 3-Oxooctanoyl-CoA + proton + Nicotinamide adenine dinucleotide - reduced <=> (S)-3-Hydroxyoctanoyl-CoA + Nicotinamide adenine dinucleotide in the cytosol. 3-hydroxyacyl-CoA dehydrogenase (3-oxooctanoyl-CoA) (EC 1.1.1.35), encoded by (BCERE0020_RS23430 and (BCERE0020_RS23430 or WP_000486372.1)) or (WP_000486372.1 or BCERE0020_RS23430).
- (S)-3-Hydroxyoctanoyl-CoA <=> Water + trans-Oct-2-enoyl-CoA in the cytosol. 3-hydroxyacyl-CoA dehydratase (3-hydroxyoctanoyl-CoA) (EC 4.2.1.17), encoded by BCERE0020_RS20815 or WP_000914174.1 or WP_000911298.1 or WP_000776365.1 or WP_000025016.1 or WP_000454188.1.
- 3-Oxodecanoyl-CoA + proton + Nicotinamide adenine dinucleotide - reduced <=> (S)-3-Hydroxydecanoyl-CoA + Nicotinamide adenine dinucleotide in the cytosol. 3-hydroxyacyl-CoA dehydrogenase (3-oxodecanoyl-CoA) (EC 1.1.1.35), encoded by ((BCERE0020_RS23430 or WP_000486372.1) and BCERE0020_RS23430) or (BCERE0020_RS23430 or WP_000486372.1).
- (S)-3-Hydroxydecanoyl-CoA <=> trans-Dec-2-enoyl-CoA + Water in the cytosol. 3-hydroxyacyl-CoA dehydratase (3-hydroxydecanoyl-CoA) (EC 4.2.1.17), encoded by WP_000911298.1 or WP_000914174.1 or BCERE0020_RS20815 or WP_000454188.1 or WP_000025016.1 or WP_000776365.1.
- 3-Oxododecanoyl-CoA + proton + Nicotinamide adenine dinucleotide - reduced <=> (S)-3-Hydroxydodecanoyl-CoA + Nicotinamide adenine dinucleotide in the cytosol. 3-hydroxyacyl-CoA dehydrogenase (3-oxododecanoyl-CoA) (EC 1.1.1.35), encoded by ((WP_000486372.1 or BCERE0020_RS23430) and BCERE0020_RS23430) or (BCERE0020_RS23430 or WP_000486372.1).
- (S)-3-Hydroxydodecanoyl-CoA <=> trans-Dodec-2-enoyl-CoA + Water in the cytosol. 3-hydroxyacyl-CoA dehydratase (3-hydroxydodecanoyl-CoA) (EC 4.2.1.17), encoded by WP_000911298.1 or WP_000914174.1 or BCERE0020_RS20815 or WP_000776365.1 or WP_000025016.1 or WP_000454188.1.
- 3-Oxotetradecanoyl-CoA + proton + Nicotinamide adenine dinucleotide - reduced <=> (S)-3-Hydroxytetradecanoyl-CoA + Nicotinamide adenine dinucleotide in the cytosol. 3-hydroxyacyl-CoA dehydrogenase (3-oxotetradecanoyl-CoA) (EC 1.1.1.35), encoded by (BCERE0020_RS23430 and (BCERE0020_RS23430 or WP_000486372.1)) or (WP_000486372.1 or BCERE0020_RS23430).
- (S)-3-Hydroxytetradecanoyl-CoA <=> Water + trans-Tetradec-2-enoyl-CoA in the cytosol. 3-hydroxyacyl-CoA dehydratase (3-hydroxytetradecanoyl-CoA) (EC 4.2.1.17), encoded by WP_000776365.1 or WP_000025016.1 or WP_000454188.1 or WP_000914174.1 or WP_000911298.1 or BCERE0020_RS20815.
- 3-oxopalmitoyl-CoA(4-) + proton + Nicotinamide adenine dinucleotide - reduced <=> (S)-3-Hydroxyhexadecanoyl-CoA + Nicotinamide adenine dinucleotide in the cytosol. 3-hydroxyacyl-CoA dehydrogenase (3-oxohexadecanoyl-CoA) (EC 1.1.1.35), encoded by (BCERE0020_RS23430 and (BCERE0020_RS23430 or WP_000486372.1)) or (WP_000486372.1 or BCERE0020_RS23430).
- (S)-3-Hydroxyhexadecanoyl-CoA <=> Water + trans-Hexadec-2-enoyl-CoA in the cytosol. 3-hydroxyacyl-CoA dehydratase (3-hydroxyhexadecanoyl-CoA) (EC 4.2.1.17), encoded by WP_000025016.1 or WP_000454188.1 or WP_000776365.1 or BCERE0020_RS20815 or WP_000911298.1 or WP_000914174.1.
- (3S)-3-Hydroxyadipyl-CoA + Nicotinamide adenine dinucleotide => proton + Nicotinamide adenine dinucleotide - reduced + 3-Oxoadipyl-CoA in the cytosol. 3-hydroxyadipyl-CoA dehydrogenase (NADH) (EC 1.1.1.35), encoded by ((WP_000486372.1 or BCERE0020_RS23430) and BCERE0020_RS23430) or (WP_000486372.1 or BCERE0020_RS23430).
- Acetyl-ACP + proton + Malonyl-[acyl-carrier protein] => acyl carrier protein + Acetoacetyl-ACP + Carbon dioxide in the cytosol. beta-ketoacyl-ACP synthase (EC 2.3.1.41), encoded by BCERE0020_RS05225 and BCERE0020_RS05220.
- Acetoacetyl-ACP + proton + Nicotinamide adenine dinucleotide phosphate - reduced <=> (3R)-3-Hydroxyacyl-[acyl-carrier protein] + Nicotinamide adenine dinucleotide phosphate in the cytosol. 3-oxoacyl-[acyl-carrier-protein] reductase (n-C4:0) (EC 1.1.1.100), encoded by BCERE0020_RS00980 or BCERE0020_RS16165 or BCERE0020_RS10465 or BCERE0020_RS17175 or BCERE0020_RS18475 or BCERE0020_RS21650 or BCERE0020_RS08845.
- (3R)-3-Hydroxyacyl-[acyl-carrier protein] => But-2-enoyl-[acyl-carrier protein] + Water in the cytosol. 3-hydroxyacyl-[acyl-carrier-protein] dehydratase (n-C4:0) (EC 4.2.1.59), no gene assigned.
- But-2-enoyl-[acyl-carrier protein] + proton + Nicotinamide adenine dinucleotide - reduced => Butyryl-ACP (n-C4:0ACP) + Nicotinamide adenine dinucleotide in the cytosol. enoyl-[acyl-carrier-protein] reductase (NADH) (n-C4:0) (EC 1.3.1.9), encoded by BCERE0020_RS05435.
- Butyryl-ACP (n-C4:0ACP) + proton + Malonyl-[acyl-carrier protein] => 3-Oxohexanoyl-[acyl-carrier protein] + acyl carrier protein + Carbon dioxide in the cytosol. 3-oxoacyl-[acyl-carrier-protein] synthase (n-C6:0) (EC 2.3.1.41), encoded by BCERE0020_RS05220 and BCERE0020_RS05225.
- 3-Oxohexanoyl-[acyl-carrier protein] + proton + Nicotinamide adenine dinucleotide phosphate - reduced <=> (R)-3-Hydroxyhexanoyl-[acyl-carrier protein] + Nicotinamide adenine dinucleotide phosphate in the cytosol. 3-oxoacyl-[acyl-carrier-protein] reductase (n-C6:0) (EC 1.1.1.100), encoded by BCERE0020_RS17175 or BCERE0020_RS18475 or BCERE0020_RS08845 or BCERE0020_RS21650 or BCERE0020_RS00980 or BCERE0020_RS16165 or BCERE0020_RS10465.
- (R)-3-Hydroxyhexanoyl-[acyl-carrier protein] => Water + trans-Hex-2-enoyl-[acyl-carrier protein] in the cytosol. 3-hydroxyacyl-[acyl-carrier-protein] dehydratase (n-C6:0) (EC 4.2.1.59), no gene assigned.
- proton + Nicotinamide adenine dinucleotide - reduced + trans-Hex-2-enoyl-[acyl-carrier protein] => Hexanoyl-ACP (n-C6:0ACP) + Nicotinamide adenine dinucleotide in the cytosol. enoyl-[acyl-carrier-protein] reductase (NADH) (n-C6:0) (EC 1.3.1.9), encoded by BCERE0020_RS05435.
- proton + Hexanoyl-ACP (n-C6:0ACP) + Malonyl-[acyl-carrier protein] => 3-Oxooctanoyl-[acyl-carrier protein] + acyl carrier protein + Carbon dioxide in the cytosol. 3-oxoacyl-[acyl-carrier-protein] synthase (n-C8:0) (EC 2.3.1.41), encoded by BCERE0020_RS05225 and BCERE0020_RS05220.
- 3-Oxooctanoyl-[acyl-carrier protein] + proton + Nicotinamide adenine dinucleotide phosphate - reduced <=> (R)-3-Hydroxyoctanoyl-[acyl-carrier protein] + Nicotinamide adenine dinucleotide phosphate in the cytosol. 3-oxoacyl-[acyl-carrier-protein] reductase (n-C8:0) (EC 1.1.1.100), encoded by BCERE0020_RS18475 or BCERE0020_RS17175 or BCERE0020_RS08845 or BCERE0020_RS21650 or BCERE0020_RS16165 or BCERE0020_RS00980 or BCERE0020_RS10465.
- (R)-3-Hydroxyoctanoyl-[acyl-carrier protein] => Water + trans-Oct-2-enoyl-[acyl-carrier protein] in the cytosol. 3-hydroxyacyl-[acyl-carrier-protein] dehydratase (n-C8:0) (EC 4.2.1.59), no gene assigned.
- proton + Nicotinamide adenine dinucleotide - reduced + trans-Oct-2-enoyl-[acyl-carrier protein] => Nicotinamide adenine dinucleotide + Octanoyl-ACP (n-C8:0ACP) in the cytosol. enoyl-[acyl-carrier-protein] reductase (NADH) (n-C8:0) (EC 1.3.1.9), encoded by BCERE0020_RS05435.
- proton + Malonyl-[acyl-carrier protein] + Octanoyl-ACP (n-C8:0ACP) => 3-Oxodecanoyl-[acyl-carrier protein] + acyl carrier protein + Carbon dioxide in the cytosol. 3-oxoacyl-[acyl-carrier-protein] synthase (n-C10:0) (EC 2.3.1.41), encoded by BCERE0020_RS05220 and BCERE0020_RS05225.
- 3-Oxodecanoyl-[acyl-carrier protein] + proton + Nicotinamide adenine dinucleotide phosphate - reduced <=> (R)-3-Hydroxydecanoyl-[acyl-carrier protein] + Nicotinamide adenine dinucleotide phosphate in the cytosol. 3-oxoacyl-[acyl-carrier-protein] reductase (n-C10:0) (EC 1.1.1.100), encoded by BCERE0020_RS10465 or BCERE0020_RS16165 or BCERE0020_RS00980 or BCERE0020_RS21650 or BCERE0020_RS08845 or BCERE0020_RS17175 or BCERE0020_RS18475.
- (R)-3-Hydroxydecanoyl-[acyl-carrier protein] => Water + trans-Dec-2-enoyl-[acyl-carrier protein] in the cytosol. 3-hydroxyacyl-[acyl-carrier-protein] dehydratase (n-C10:0) (EC 4.2.1.59), no gene assigned.
- proton + Nicotinamide adenine dinucleotide - reduced + trans-Dec-2-enoyl-[acyl-carrier protein] => Decanoyl-ACP (n-C10:0ACP) + Nicotinamide adenine dinucleotide in the cytosol. enoyl-[acyl-carrier-protein] reductase (NADH) (n-C10:0) (EC 1.3.1.9), encoded by BCERE0020_RS05435.
- Decanoyl-ACP (n-C10:0ACP) + proton + Malonyl-[acyl-carrier protein] => 3-Oxododecanoyl-[acyl-carrier protein] + acyl carrier protein + Carbon dioxide in the cytosol. 3-oxoacyl-[acyl-carrier-protein] synthase (n-C12:0) (EC 2.3.1.41), encoded by BCERE0020_RS05225 and BCERE0020_RS05220.
- 3-Oxododecanoyl-[acyl-carrier protein] + proton + Nicotinamide adenine dinucleotide phosphate - reduced <=> (R)-3-Hydroxydodecanoyl-[acyl-carrier protein] + Nicotinamide adenine dinucleotide phosphate in the cytosol. 3-oxoacyl-[acyl-carrier-protein] reductase (n-C12:0) (EC 1.1.1.100), encoded by BCERE0020_RS10465 or BCERE0020_RS16165 or BCERE0020_RS00980 or BCERE0020_RS08845 or BCERE0020_RS21650 or BCERE0020_RS17175 or BCERE0020_RS18475.
- (R)-3-Hydroxydodecanoyl-[acyl-carrier protein] => Water + trans-Dodec-2-enoyl-[acyl-carrier protein] in the cytosol. 3-hydroxyacyl-[acyl-carrier-protein] dehydratase (n-C12:0) (EC 4.2.1.59), no gene assigned.
- proton + Nicotinamide adenine dinucleotide - reduced + trans-Dodec-2-enoyl-[acyl-carrier protein] => Dodecanoyl-ACP (n-C12:0ACP) + Nicotinamide adenine dinucleotide in the cytosol. enoyl-[acyl-carrier-protein] reductase (NADH) (n-C12:0) (EC 1.3.1.9), encoded by BCERE0020_RS05435.
- Dodecanoyl-ACP (n-C12:0ACP) + proton + Malonyl-[acyl-carrier protein] => 3-Oxotetradecanoyl-[acyl-carrier protein] + acyl carrier protein + Carbon dioxide in the cytosol. 3-oxoacyl-[acyl-carrier-protein] synthase (n-C14:0) (EC 2.3.1.41), encoded by BCERE0020_RS05220 and BCERE0020_RS05225.
- 3-Oxotetradecanoyl-[acyl-carrier protein] + proton + Nicotinamide adenine dinucleotide phosphate - reduced <=> (R)-3-Hydroxytetradecanoyl-[acyl-carrier protein] + Nicotinamide adenine dinucleotide phosphate in the cytosol. 3-oxoacyl-[acyl-carrier-protein] reductase (n-C14:0) (EC 1.1.1.100), encoded by BCERE0020_RS17175 or BCERE0020_RS18475 or BCERE0020_RS08845 or BCERE0020_RS21650 or BCERE0020_RS16165 or BCERE0020_RS00980 or BCERE0020_RS10465.
- (R)-3-Hydroxytetradecanoyl-[acyl-carrier protein] => Water + trans-Tetradec-2-enoyl-[acyl-carrier protein] in the cytosol. 3-hydroxyacyl-[acyl-carrier-protein] dehydratase (n-C14:0) (EC 4.2.1.59), no gene assigned.
- proton + Nicotinamide adenine dinucleotide - reduced + trans-Tetradec-2-enoyl-[acyl-carrier protein] => Myristoyl-ACP (n-C14:0ACP) + Nicotinamide adenine dinucleotide in the cytosol. enoyl-[acyl-carrier-protein] reductase (NADH) (n-C14:0) (EC 1.3.1.9), encoded by BCERE0020_RS05435.
- proton + Malonyl-[acyl-carrier protein] + Myristoyl-ACP (n-C14:0ACP) => 3-Oxohexadecanoyl-[acyl-carrier protein] + acyl carrier protein + Carbon dioxide in the cytosol. 3-oxoacyl-[acyl-carrier-protein] synthase (n-C16:0) (EC 2.3.1.41), encoded by BCERE0020_RS05225 and BCERE0020_RS05220.
- 3-Oxohexadecanoyl-[acyl-carrier protein] + proton + Nicotinamide adenine dinucleotide phosphate - reduced <=> R-3-hydroxypalmitoyl-[acyl-carrier protein] + Nicotinamide adenine dinucleotide phosphate in the cytosol. 3-oxoacyl-[acyl-carrier-protein] reductase (n-C16:0) (EC 1.1.1.100), encoded by BCERE0020_RS21650 or BCERE0020_RS08845 or BCERE0020_RS17175 or BCERE0020_RS18475 or BCERE0020_RS10465 or BCERE0020_RS16165 or BCERE0020_RS00980.
- R-3-hydroxypalmitoyl-[acyl-carrier protein] => Water + trans-Hexadec-2-enoyl-[acyl-carrier protein] in the cytosol. 3-hydroxyacyl-[acyl-carrier-protein] dehydratase (n-C16:0) (EC 4.2.1.59), no gene assigned.
- proton + Nicotinamide adenine dinucleotide - reduced + trans-Hexadec-2-enoyl-[acyl-carrier protein] => Nicotinamide adenine dinucleotide + Palmitoyl-ACP (n-C16:0ACP) in the cytosol. enoyl-[acyl-carrier-protein] reductase (NADH) (n-C16:0) (EC 1.3.1.9), encoded by BCERE0020_RS05435.
- proton + Malonyl-[acyl-carrier protein] + Palmitoyl-ACP (n-C16:0ACP) => 3-Oxooctadecanoyl-[acyl-carrier protein] + acyl carrier protein + Carbon dioxide in the cytosol. 3-oxoacyl-[acyl-carrier-protein] synthase (n-C18:0) (EC 2.3.1.41), encoded by BCERE0020_RS05225 and BCERE0020_RS05220.
- 3-Oxooctadecanoyl-[acyl-carrier protein] + proton + Nicotinamide adenine dinucleotide phosphate - reduced <=> (R)-3-Hydroxyoctadecanoyl-[acyl-carrier protein] + Nicotinamide adenine dinucleotide phosphate in the cytosol. 3-oxoacyl-[acyl-carrier-protein] reductase (n-C18:0) (EC 1.1.1.100), encoded by BCERE0020_RS10465 or BCERE0020_RS16165 or BCERE0020_RS00980 or BCERE0020_RS21650 or BCERE0020_RS08845 or BCERE0020_RS18475 or BCERE0020_RS17175.
- (R)-3-Hydroxyoctadecanoyl-[acyl-carrier protein] => Water + trans-octadec-2-enoyl-[acyl-carrier protein] in the cytosol. 3-hydroxyacyl-[acyl-carrier-protein] dehydratase (n-C18:0) (EC 4.2.1.59), no gene assigned.
- proton + Nicotinamide adenine dinucleotide - reduced + trans-octadec-2-enoyl-[acyl-carrier protein] => Nicotinamide adenine dinucleotide + Octadecanoyl-ACP (n-C18:0ACP) in the cytosol. enoyl-[acyl-carrier-protein] reductase (NADH) (n-C18:0) (EC 1.3.1.9), encoded by BCERE0020_RS05435.